One subsystem of Achromobacter xylosoxidans HH1101_G1394 (cristalzucsd/Achromobacter_xylosoxidans), a genome-scale metabolic model of Achromobacter xylosoxidans: 159 reactions and 32 genes (part 1 of 2).
The model file names no subsystems; reactions are grouped by the subsystem or pathway that their identifiers have in BiGG, VMH, KEGG or MetaCyc, so a group may be only a fragment of its pathway.

1. Glycerophosphodiester phosphodiesterase (Glycerophosphocholine), EC 3.1.4.46, 3.1.4.2
   Sn-Glycero-3-phosphocholine + H2O => H+ + Glycerol 3-phosphate + Choline  (cytoplasm)
   Genes: fig|222.470.peg.5775

2. Phosphatidylglycerol synthase (n-C18:0), EC 2.7.8.5
   Glycerol 3-phosphate + CDP-1,2-dioctadecanoylglycerol => H+ + CMP + Phosphatidylglycerophosphate (dioctadecanoyl, n-C18:0)  (cytoplasm)
   Genes: fig|222.470.peg.363

3. Phosphatidylglycerol phosphate phosphatase (n-C18:0), EC 3.1.3.27
   H2O + Phosphatidylglycerophosphate (dioctadecanoyl, n-C18:0) => Phosphate + Phosphatidylglycerol (dioctadecanoyl, n-C18:0)  (cytoplasm)
   Genes: fig|222.470.peg.2856

4. Glycerol-3-phosphate acyltransferase (C14:1), EC 2.3.1.15
   Glycerol 3-phosphate + Cis-tetradec-7-enoyl-[acyl-carrier protein] (n-C14:1) => 1-tetradec-7-enoyl-sn-glycerol 3-phosphate + Acyl carrier protein  (cytoplasm)
   Genes: fig|222.470.peg.3416

5. 1-tetradec-7-enoyl-sn-glycerol 3-phosphate O-acyltransferase (n-C14:1), EC 2.3.1.51
   Cis-tetradec-7-enoyl-[acyl-carrier protein] (n-C14:1) + 1-tetradec-7-enoyl-sn-glycerol 3-phosphate => 1,2-ditetradec-7-enoyl-sn-glycerol 3-phosphate + Acyl carrier protein  (cytoplasm)
   Genes: fig|222.470.peg.1443 or fig|222.470.peg.1133

6. CDP-diacylglycerol synthetase (n-C14:1), EC 2.7.7.41
   H+ + 1,2-ditetradec-7-enoyl-sn-glycerol 3-phosphate + CTP => CDP-1,2-ditetradec-7-enoylglycerol + Diphosphate  (cytoplasm)
   Genes: fig|222.470.peg.5615

7. Phosphatidylglycerol synthase (n-C14:1)
   Glycerol 3-phosphate + CDP-1,2-ditetradec-7-enoylglycerol => Phosphatidylglycerophosphate (ditetradec-7-enoyl, n-C14:1) + H+ + CMP  (cytoplasm)
   Genes: fig|222.470.peg.2168

8. Phosphatidylglycerol phosphate phosphatase (n-C14:1)
   Phosphatidylglycerophosphate (ditetradec-7-enoyl, n-C14:1) + H2O => Phosphate + Phosphatidylglycerol (ditetradec-7-enoyl, n-C14:1)  (cytoplasm)
   Genes: fig|222.470.peg.2856

9. Phosphatidylserine syntase (n-C14:1)
   L-Serine + CDP-1,2-ditetradec-7-enoylglycerol => H+ + CMP + Phosphatidylserine (ditetradec-7-enoyl, n-C14:1)  (cytoplasm)
   Genes: fig|222.470.peg.3239

10. Phosphatidylserine decarboxylase (n-C14:1)
   H+ + Phosphatidylserine (ditetradec-7-enoyl, n-C14:1) => Phosphatidylethanolamine (ditetradec-7-enoyl, n-C14:1) + CO2  (cytoplasm)
   Genes: fig|222.470.peg.5904

11. Glycerol-3-phosphate acyltransferase (C18:1), EC 2.3.1.15
   Glycerol 3-phosphate + Cis-octadec-11-enoyl-[acyl-carrier protein] (n-C18:1) => 1-octadec-11-enoyl-sn-glycerol 3-phosphate + Acyl carrier protein  (cytoplasm)
   Genes: fig|222.470.peg.3416

12. 1-octadec-7-enoyl-sn-glycerol 3-phosphate O-acyltransferase (n-C18:1), EC 2.3.1.51
   1-octadec-11-enoyl-sn-glycerol 3-phosphate + Cis-octadec-11-enoyl-[acyl-carrier protein] (n-C18:1) => 1,2-dioctadec-11-enoyl-sn-glycerol 3-phosphate + Acyl carrier protein  (cytoplasm)
   Genes: fig|222.470.peg.1443 or fig|222.470.peg.1133

13. CDP-diacylglycerol synthetase (n-C18:1), EC 2.7.7.41
   H+ + 1,2-dioctadec-11-enoyl-sn-glycerol 3-phosphate + CTP => Diphosphate + CDP-1,2-dioctadec-11-enoylglycerol  (cytoplasm)
   Genes: fig|222.470.peg.5615

14. Phosphatidylglycerol synthase (n-C18:1), EC 2.7.8.5
   Glycerol 3-phosphate + CDP-1,2-dioctadec-11-enoylglycerol => H+ + CMP + Phosphatidylglycerophosphate (dioctadec-11-enoyl, n-C18:1)  (cytoplasm)
   Genes: fig|222.470.peg.363

15. Phosphatidylglycerol phosphate phosphatase (n-C18:1), EC 3.1.3.27
   H2O + Phosphatidylglycerophosphate (dioctadec-11-enoyl, n-C18:1) => Phosphate + Phosphatidylglycerol (dioctadec-11-enoyl, n-C18:1)  (cytoplasm)
   Genes: fig|222.470.peg.2856

16. Cyclopropane fatty acid synthase (Phosphatidylglycerol, n-C18:0), EC 2.1.1.79
   2 S-Adenosyl-L-methionine + Phosphatidylglycerol (dioctadec-11-enoyl, n-C18:1) => 2 H+ + 2 S-Adenosyl-L-homocysteine + Cyclopropane phosphatidylglycerol (dioctadec-11,12-cyclo-anoyl, n-C18:0 cyclo)  (cytoplasm)
   Genes: fig|222.470.peg.4230 or fig|222.470.peg.415 or fig|222.470.peg.2888

17. Phosphatidylserine syntase (n-C18:1), EC 2.7.8.8
   L-Serine + CDP-1,2-dioctadec-11-enoylglycerol => H+ + Phosphatidylserine (dioctadec-11-enoyl, n-C18:1) + CMP  (cytoplasm)
   Genes: fig|222.470.peg.3239

18. Phosphatidylserine decarboxylase (n-C18:1), EC 4.1.1.65
   H+ + Phosphatidylserine (dioctadec-11-enoyl, n-C18:1) => Phosphatidylethanolamine (dioctadec-11-enoyl, n-C18:1) + CO2  (cytoplasm)
   Genes: fig|222.470.peg.5904

19. Cyclopropane fatty acid synthase (Phosphatidylethanolamine, n-C18:0), EC 2.1.1.79
   2 S-Adenosyl-L-methionine + Phosphatidylethanolamine (dioctadec-11-enoyl, n-C18:1) => 2 H+ + 2 S-Adenosyl-L-homocysteine + Cyclopropane phosphatidylethanolamine (dioctadec-11,12-cyclo-anoyl, n-C18:0 cyclo)  (cytoplasm)
   Genes: fig|222.470.peg.4230 or fig|222.470.peg.415 or fig|222.470.peg.2888

20. Glycerol-3-phosphate acyltransferase (C14:0), EC 2.3.1.15
   Glycerol 3-phosphate + Myristoyl-ACP (n-C14:0ACP) => 1-tetradecanoyl-sn-glycerol 3-phosphate + Acyl carrier protein  (cytoplasm)
   Genes: fig|222.470.peg.3412

21. 1-tetradecanoyl-sn-glycerol 3-phosphate O-acyltransferase (n-C14:0), EC 2.3.1.51
   1-tetradecanoyl-sn-glycerol 3-phosphate + Myristoyl-ACP (n-C14:0ACP) => 1,2-ditetradecanoyl-sn-glycerol 3-phosphate + Acyl carrier protein  (cytoplasm)
   Genes: fig|222.470.peg.1443 or fig|222.470.peg.1133

22. CDP-diacylglycerol synthetase (n-C14:0), EC 2.7.7.41
   H+ + CTP + 1,2-ditetradecanoyl-sn-glycerol 3-phosphate => CDP-1,2-ditetradecanoylglycerol + Diphosphate  (cytoplasm)
   Genes: fig|222.470.peg.5615

23. Phosphatidylglycerol synthase (n-C14:0)
   Glycerol 3-phosphate + CDP-1,2-ditetradecanoylglycerol => H+ + Phosphatidylglycerophosphate (ditetradecanoyl, n-C14:0) + CMP  (cytoplasm)
   Genes: fig|222.470.peg.363

24. Phosphatidylglycerol phosphate phosphatase (n-C14:0)
   Phosphatidylglycerophosphate (ditetradecanoyl, n-C14:0) + H2O => Phosphate + Phosphatidylglycerol (ditetradecanoyl, n-C14:0)  (cytoplasm)
   Genes: fig|222.470.peg.2856

25. Glycerol-3-phosphate acyltransferase (C16:0), EC 2.3.1.15
   Glycerol 3-phosphate + Palmitoyl-ACP (n-C16:0ACP) => 1-hexadecanoyl-sn-glycerol 3-phosphate + Acyl carrier protein  (cytoplasm)
   Genes: fig|222.470.peg.3416

26. 1-hexadecanoyl-sn-glycerol 3-phosphate O-acyltransferase (n-C16:0), EC 2.3.1.51
   1-hexadecanoyl-sn-glycerol 3-phosphate + Palmitoyl-ACP (n-C16:0ACP) => 1,2-dihexadecanoyl-sn-glycerol 3-phosphate + Acyl carrier protein  (cytoplasm)
   Genes: fig|222.470.peg.1443 or fig|222.470.peg.1133

27. CDP-diacylglycerol synthetase (n-C16:0), EC 2.7.7.41
   1,2-dihexadecanoyl-sn-glycerol 3-phosphate + H+ + CTP => Diphosphate + CDP-1,2-dihexadecanoylglycerol  (cytoplasm)
   Genes: fig|222.470.peg.5615

28. Phosphatidylglycerol synthase (n-C16:0), EC 2.7.8.5
   Glycerol 3-phosphate + CDP-1,2-dihexadecanoylglycerol => H+ + Phosphatidylglycerophosphate (dihexadecanoyl, n-C16:0) + CMP  (cytoplasm)
   Genes: fig|222.470.peg.363

29. Phosphatidylglycerol phosphate phosphatase (n-C16:0), EC 3.1.3.27
   Phosphatidylglycerophosphate (dihexadecanoyl, n-C16:0) + H2O => Phosphate + Phosphatidylglycerol (dihexadecanoyl, n-C16:0)  (cytoplasm)
   Genes: fig|222.470.peg.2856

30. Phosphatidylserine syntase (n-C16:0), EC 2.7.8.8
   L-Serine + CDP-1,2-dihexadecanoylglycerol => H+ + Phosphatidylserine (dihexadecanoyl, n-C16:0) + CMP  (cytoplasm)
   Genes: fig|222.470.peg.3239

31. Phosphatidylserine decarboxylase (n-C16:0), EC 4.1.1.65
   H+ + Phosphatidylserine (dihexadecanoyl, n-C16:0) => Phosphatidylethanolamine (dihexadecanoyl, n-C16:0) + CO2  (cytoplasm)
   Genes: fig|222.470.peg.5904

32. Glycerol-3-phosphate acyltransferase (C16:1), EC 2.3.1.15
   Glycerol 3-phosphate + Cis-hexadec-9-enoyl-[acyl-carrier protein] (n-C16:1) => 1-hexadec-9-enoyl-sn-glycerol 3-phosphate + Acyl carrier protein  (cytoplasm)
   Genes: fig|222.470.peg.3416

33. 1-hexadec-7-enoyl-sn-glycerol 3-phosphate O-acyltransferase (n-C16:1), EC 2.3.1.51
   Cis-hexadec-9-enoyl-[acyl-carrier protein] (n-C16:1) + 1-hexadec-9-enoyl-sn-glycerol 3-phosphate => 1,2-dihexadec-9-enoyl-sn-glycerol 3-phosphate + Acyl carrier protein  (cytoplasm)
   Genes: fig|222.470.peg.1443 or fig|222.470.peg.1133

34. CDP-diacylglycerol synthetase (n-C16:1), EC 2.7.7.41
   H+ + CTP + 1,2-dihexadec-9-enoyl-sn-glycerol 3-phosphate => CDP-1,2-dihexadec-9-enoylglycerol + Diphosphate  (cytoplasm)
   Genes: fig|222.470.peg.5615

35. Phosphatidylserine syntase (n-C16:1), EC 2.7.8.8
   CDP-1,2-dihexadec-9-enoylglycerol + L-Serine => H+ + Phosphatidylserine (dihexadec-9-enoyl, n-C16:1) + CMP  (cytoplasm)
   Genes: fig|222.470.peg.3239

36. Phosphatidylserine decarboxylase (n-C16:1), EC 4.1.1.65
   H+ + Phosphatidylserine (dihexadec-9-enoyl, n-C16:1) => Phosphatidylethanolamine (dihexadec-9enoyl, n-C16:1) + CO2  (cytoplasm)
   Genes: fig|222.470.peg.5904

37. Cyclopropane fatty acid synthase (Phosphatidylethanolamine, n-C16:0), EC 2.1.1.79
   2 S-Adenosyl-L-methionine + Phosphatidylethanolamine (dihexadec-9enoyl, n-C16:1) => 2 H+ + Cyclopropane phosphatidylethanolamine (dihexadec-9,10-cyclo-anoyl, n-C16:0 cyclo) + 2 S-Adenosyl-L-homocysteine  (cytoplasm)
   Genes: fig|222.470.peg.4230 or fig|222.470.peg.415 or fig|222.470.peg.2888

38. Phosphatidylglycerol synthase (n-C16:1), EC 2.7.8.5
   CDP-1,2-dihexadec-9-enoylglycerol + Glycerol 3-phosphate => H+ + Phosphatidylglycerophosphate (dihexadec-9-enoyl, n-C16:1) + CMP  (cytoplasm)
   Genes: fig|222.470.peg.363

39. Phosphatidylglycerol phosphate phosphatase (n-C16:1), EC 3.1.3.27
   Phosphatidylglycerophosphate (dihexadec-9-enoyl, n-C16:1) + H2O => Phosphatidylglycerol (dihexadec-9-enoyl, n-C16:1) + Phosphate  (cytoplasm)
   Genes: fig|222.470.peg.2856

40. Cyclopropane fatty acid synthase (Phosphatidylglycerol, n-C16:0), EC 2.1.1.79
   Phosphatidylglycerol (dihexadec-9-enoyl, n-C16:1) + 2 S-Adenosyl-L-methionine => 2 H+ + 2 S-Adenosyl-L-homocysteine + Cyclopropane phosphatidylglycerol (dihexadec-9,10-cyclo-anoyl, n-C16:0 cyclo)  (cytoplasm)
   Genes: fig|222.470.peg.4230 or fig|222.470.peg.415 or fig|222.470.peg.2888

41. Glycerol-3-phosphate acyltransferase (C12:0), EC 2.3.1.15
   Glycerol 3-phosphate + Dodecanoyl-ACP (n-C12:0ACP) => 1-dodecanoyl-sn-glycerol 3-phosphate + Acyl carrier protein  (cytoplasm)
   Genes: fig|222.470.peg.3416

42. 1-tetradecanoyl-sn-glycerol 3-phosphate O-acyltransferase (n-C12:0), EC 2.3.1.51
   Dodecanoyl-ACP (n-C12:0ACP) + 1-dodecanoyl-sn-glycerol 3-phosphate => 1,2-didodecanoyl-sn-glycerol 3-phosphate + Acyl carrier protein  (cytoplasm)
   Genes: fig|222.470.peg.1443 or fig|222.470.peg.1133

43. CDP-diacylglycerol synthetase (n-C12:0), EC 2.7.7.41
   H+ + CTP + 1,2-didodecanoyl-sn-glycerol 3-phosphate => CDP-1,2-didodecanoylglycerol + Diphosphate  (cytoplasm)
   Genes: fig|222.470.peg.5615

44. Phosphatidylglycerol synthase (n-C12:0), EC 2.7.8.5
   CDP-1,2-didodecanoylglycerol + Glycerol 3-phosphate => H+ + CMP + Phosphatidylglycerophosphate (didodecanoyl, n-C12:0)  (cytoplasm)
   Genes: fig|222.470.peg.363

45. Phosphatidylglycerol phosphate phosphatase (n-C14:0), EC 3.1.3.27
   H2O + Phosphatidylglycerophosphate (didodecanoyl, n-C12:0) => Phosphate + Phosphatidylglycerol (didodecanoyl, n-C12:0)  (cytoplasm)
   Genes: fig|222.470.peg.2856

46. Phosphatidylserine syntase (n-C12:0), EC 2.7.8.8
   CDP-1,2-didodecanoylglycerol + L-Serine => H+ + Phosphatidylserine (didodecanoyl, n-C12:0) + CMP  (cytoplasm)
   Genes: fig|222.470.peg.3239

47. Phosphatidylserine decarboxylase (n-C12:0), EC 4.1.1.65
   H+ + Phosphatidylserine (didodecanoyl, n-C12:0) => Phosphatidylethanolamine (didodecanoyl, n-C12:0) + CO2  (cytoplasm)
   Genes: fig|222.470.peg.5904

48. Acyl-phosphate:glycerol-3-phosphate acyltransferase (C12:0)
   Glycerol 3-phosphate + Dodecanoly-phosphate (n-C12:0) => H+ + Phosphate + 1-dodecanoyl-sn-glycerol 3-phosphate  (cytoplasm)
   Genes: fig|222.470.peg.5761

49. Acyl-phosphate:glycerol-3-phosphate acyltransferase (C18:0)
   Glycerol 3-phosphate + Octadecanoyl-phosphate (n-C18:0) => H+ + Phosphate + 1-octadecanoyl-sn-glycerol 3-phosphate  (cytoplasm)
   Genes: fig|222.470.peg.5761

50. 1-octadecanoyl-sn-glycerol 3-phosphate O-acyltransferase (n-C18:0), EC 2.3.1.51
   Octadecanoyl-ACP (n-C18:0ACP) + 1-octadecanoyl-sn-glycerol 3-phosphate => 1,2-dioctadecanoyl-sn-glycerol 3-phosphate + Acyl carrier protein  (cytoplasm)
   Genes: fig|222.470.peg.1443 or fig|222.470.peg.1133

51. CDP-diacylglycerol synthetase (n-C18:0), EC 2.7.7.41
   H+ + CTP + 1,2-dioctadecanoyl-sn-glycerol 3-phosphate => CDP-1,2-dioctadecanoylglycerol + Diphosphate  (cytoplasm)
   Genes: fig|222.470.peg.5615

52. Phosphatidylserine syntase (n-C18:0), EC 2.7.8.8
   L-Serine + CDP-1,2-dioctadecanoylglycerol => H+ + Phosphatidylserine (dioctadecanoyl, n-C18:0) + CMP  (cytoplasm)
   Genes: fig|222.470.peg.3239

53. Phosphatidylserine decarboxylase (n-C18:0), EC 4.1.1.65
   H+ + Phosphatidylserine (dioctadecanoyl, n-C18:0) => Phosphatidylethanolamine (dioctadecanoyl, n-C18:0) + CO2  (cytoplasm)
   Genes: fig|222.470.peg.5904

54. Acyl-phosphate:glycerol-3-phosphate acyltransferase (C16:1)
   Glycerol 3-phosphate + Hexadecanoyl-phosphate (n-C16:1) => H+ + Phosphate + 1-hexadec-9-enoyl-sn-glycerol 3-phosphate  (cytoplasm)
   Genes: fig|222.470.peg.5761

55. Acyl-phosphate:glycerol-3-phosphate acyltransferase (C16:0)
   Glycerol 3-phosphate + Hexadecanoyl-phosphate (n-C16:0) => H+ + 1-hexadecanoyl-sn-glycerol 3-phosphate + Phosphate  (cytoplasm)
   Genes: fig|222.470.peg.5761

56. Acyl-phosphate:glycerol-3-phosphate acyltransferase (C18:1)
   Glycerol 3-phosphate + Octadecanoyl-phosphate (n-C18:1) => 1-octadec-11-enoyl-sn-glycerol 3-phosphate + H+ + Phosphate  (cytoplasm)
   Genes: fig|222.470.peg.5761

57. Acyl-phosphate:glycerol-3-phosphate acyltransferase (C14:1)
   Glycerol 3-phosphate + Tetradecanoyl-phosphate (n-C14:1) => H+ + Phosphate + 1-tetradec-7-enoyl-sn-glycerol 3-phosphate  (cytoplasm)
   Genes: fig|222.470.peg.5761

58. Acyl-phosphate:glycerol-3-phosphate acyltransferase (C14:0)
   Glycerol 3-phosphate + Tetradecanoyl-phosphate (n-C14:0) => H+ + Phosphate + 1-tetradecanoyl-sn-glycerol 3-phosphate  (cytoplasm)
   Genes: fig|222.470.peg.5761

59. Glycerol-3-phosphate acyltransferase (C18:0), EC 2.3.1.15
   Glycerol 3-phosphate + Octadecanoyl-ACP (n-C18:0ACP) => 1-octadecanoyl-sn-glycerol 3-phosphate + Acyl carrier protein  (cytoplasm)
   Genes: fig|222.470.peg.5761

60. Glycerophosphodiester phosphodiesterase (Glycerophosphoinositol), EC 3.1.4.44
   H2O + Sn-Glycero-3-phospho-1-inositol => H+ + Glycerol 3-phosphate + Myo-Inositol  (cytoplasm)
   Genes: fig|222.470.peg.5775

61. Glycerophosphodiester phosphodiesterase (Glycerophosphocholine), EC 3.1.4.46, 3.1.4.2
   H2O + Sn-Glycero-3-phosphocholine => H+ + Choline + Glycerol 3-phosphate  (periplasm)
   Genes: fig|222.470.peg.5775

62. Glycerophosphodiester phosphodiesterase (Glycerophosphoserine), EC 3.1.4.46
   H2O + Glycerophosphoserine => H+ + L-Serine + Glycerol 3-phosphate  (periplasm)
   Genes: fig|222.470.peg.5775

63. Glycerophosphodiester phosphodiesterase (Glycerophosphoglycerol), EC 3.1.4.46
   Glycerophosphoglycerol + H2O => H+ + Glycerol 3-phosphate + Glycerol  (cytoplasm)
   Genes: fig|222.470.peg.5775

64. Lysophospholipase L2 (2-acylglycerophosphoethanolamine, n-C18:0), EC 3.1.1.5
   H2O + 2-Acyl-sn-glycero-3-phosphoethanolamine (n-C18:0) => H+ + Octadecanoate (n-C18:0) + Sn-Glycero-3-phosphoethanolamine  (cytoplasm)
   Genes: fig|222.470.peg.1592

65. Glycerophosphodiester phosphodiesterase (Glycerophosphoethanolamine), EC 3.1.4.46, 3.1.4.2
   Sn-Glycero-3-phosphoethanolamine + H2O => H+ + Glycerol 3-phosphate + Ethanolamine  (cytoplasm)
   Genes: fig|222.470.peg.5775

66. 2-acyl-glycerophospho-glycerol acyltransferase (n-C18:0)
   Octadecanoate (n-C18:0) + 2-Acyl-sn-glycero-3-phosphoglycerol (n-C18:0) + ATP => Diphosphate + Phosphatidylglycerol (dioctadecanoyl, n-C18:0) + AMP  (cytoplasm)
   Genes: fig|222.470.peg.1464

67. 2-acyl-glycerophospho-ethanolamine acyltransferase (n-C18:0), EC 2.3.1.40
   Octadecanoate (n-C18:0) + ATP + 2-Acyl-sn-glycero-3-phosphoethanolamine (n-C18:0) => Diphosphate + Phosphatidylethanolamine (dioctadecanoyl, n-C18:0) + AMP  (cytoplasm)
   Genes: fig|222.470.peg.1189 or fig|222.470.peg.135 or fig|222.470.peg.391 or fig|222.470.peg.4459 or fig|222.470.peg.629 or fig|222.470.peg.1464

68. Apolipoprotein N-acyltransferase (phosphatidylethanolamine, periplasm)
   Applipoprotein + Phosphatidylethanolamine (dihexadecanoyl, n-C16:0) => Lipoprotein + 2-Acyl-sn-glycero-3-phosphoethanolamine (n-C16:0)  (periplasm)
   Genes: fig|222.470.peg.747

69. Phosphatidylglycerol phosphate phosphatase (periplasm, n-C14:0)
   H2O + Phosphatidylglycerophosphate (ditetradecanoyl, n-C14:0) => Phosphatidylglycerol (ditetradecanoyl, n-C14:0) + Phosphate  (periplasm)
   Genes: fig|222.470.peg.2856

70. Cardiolipin synthase (periplasmic, n-C14:0)
   2 Phosphatidylglycerol (ditetradecanoyl, n-C14:0) <=> Cardiolipin (tetratetradecanoyl, n-C14:0) + Glycerol  (periplasm)
   Genes: fig|222.470.peg.4808 or fig|222.470.peg.2170 or fig|222.470.peg.285

71. Cardiolipin synthase (periplasmic, n-C18:0)
   2 Phosphatidylglycerol (dioctadecanoyl, n-C18:0) <=> Glycerol + Cardiolipin (tetraoctadecanoyl, n-C18:0)  (periplasm)
   Genes: fig|222.470.peg.4808

72. Cardiolipin synthase (periplasmic, n-C18:1)
   2 Phosphatidylglycerol (dioctadec-11-enoyl, n-C18:1) <=> Glycerol + Cardiolipin (tetraoctadec-11-enoyl, n-C18:1)  (periplasm)
   Genes: fig|222.470.peg.4808 or fig|222.470.peg.285

73. Cardiolipin synthase (periplasmic, n-C12:0)
   2 Phosphatidylglycerol (didodecanoyl, n-C12:0) <=> Cardiolipin (tetradodecanoyl, n-C12:0) + Glycerol  (periplasm)
   Genes: fig|222.470.peg.4808

74. Cardiolipin synthase (periplasmic, n-C16:0)
   2 Phosphatidylglycerol (dihexadecanoyl, n-C16:0) <=> Glycerol + Cardiolipin (tetrahexadecanoyl, n-C16:0)  (periplasm)
   Genes: fig|222.470.peg.4808

75. Cardiolipin synthase (periplasmic, n-C14:1)
   2 Phosphatidylglycerol (ditetradec-7-enoyl, n-C14:1) <=> Cardiolipin (tetratetradec-7-enoyl, n-C14:1) + Glycerol  (periplasm)
   Genes: fig|222.470.peg.4808 or fig|222.470.peg.2170 or fig|222.470.peg.285

76. Cardiolipin synthase (periplasmic, n-C16:1)
   2 Phosphatidylglycerol (dihexadec-9-enoyl, n-C16:1) <=> Glycerol + Cardiolipin (tetrahexadec-9-enoyl, n-C16:1)  (periplasm)

77. Cardiolipin hydrolase (periplasm, n-C16:1)
   H2O + Cardiolipin (tetrahexadec-9-enoyl, n-C16:1) => H+ + 1,2-dihexadec-9-enoyl-sn-glycerol 3-phosphate + Phosphatidylglycerol (dihexadec-9-enoyl, n-C16:1)  (periplasm)

78. Phosphatidylglycerol phosphate phosphatase (periplasm, n-C14:1)
   H2O + Phosphatidylglycerophosphate (ditetradec-7-enoyl, n-C14:1) => Phosphatidylglycerol (ditetradec-7-enoyl, n-C14:1) + Phosphate  (periplasm)
   Genes: fig|222.470.peg.2856

79. Phospholipase A2 (phosphatidylglycerol, n-C14:1) (periplasm)
   H2O + Phosphatidylglycerol (ditetradec-7-enoyl, n-C14:1) => H+ + Tetradecenoate (n-C14:1) + 1-Acyl-sn-glycero-3-phosphoglycerol (n-C14:1)  (periplasm)
   Genes: fig|222.470.peg.334

80. Lysophospholipase L1 (2-acylglycerophosphoglycerol, n-C14:1) (periplasm)
   H2O + 1-Acyl-sn-glycero-3-phosphoglycerol (n-C14:1) => H+ + Tetradecenoate (n-C14:1) + Glycerophosphoglycerol  (periplasm)
   Genes: fig|222.470.peg.5778

Subsystem: Glycerophospholipid metabolism